AGORA2 Pseudomonas putida DOT T1E: Histidine metabolism
Organism: Pseudomonas putida DOT T1E
19 reactions and 30 genes.
Reactions are grouped by the subsystem they have in other AGORA2 strains.

- ATP + 5-Phospho-alpha-D-ribose 1-diphosphate -> Diphosphate + 1-(5-Phosphoribosyl)-ATP in the cytoplasm. ATP phosphoribosyltransferase (EC 2.4.2.17), encoded by 1196325.3.2589_2.peg or 1196325.3.5001_1.peg.
- H2O + 1-(5-Phosphoribosyl)-ATP -> H+ + Diphosphate + 1-(5-Phosphoribosyl)-AMP in the cytoplasm. phosphoribosyl-ATP pyrophosphatase (EC 3.6.1.31), encoded by 1196325.3.2462_4.peg.
- H2O + 1-(5-Phosphoribosyl)-AMP -> 1-(5-Phosphoribosyl)-5-[(5-phosphoribosylamino)methylideneamino]imidazole-4-carboxamide in the cytoplasm. phosphoribosyl-AMP cyclohydrolase (EC 3.5.4.19), encoded by 1196325.3.2461_5.peg.
- 1-(5-Phosphoribosyl)-5-[(5-phosphoribosylamino)methylideneamino]imidazole-4-carboxamide <-> 5-[(5-phospho-1-deoxyribulos-1-ylamino)methylideneamino]-1-(5-phosphoribosyl)imidazole-4-carboxamide in the cytoplasm. 1-(5-phosphoribosyl)-5-[(5-phosphoribosylamino)methylideneamino)imidazole-4-carboxamide isomerase (EC 5.3.1.16), encoded by 1196325.3.2529_6.peg.
- L-glutamine + 5-[(5-phospho-1-deoxyribulos-1-ylamino)methylideneamino]-1-(5-phosphoribosyl)imidazole-4-carboxamide -> 5-Amino-1-(5-Phospho-D-ribosyl)imidazole-4-carboxamide + D-erythro-1-(Imidazol-4-yl)glycerol 3-phosphate + L-glutamate + H+ in the cytoplasm. Imidazole-glycerol-3-phosphate synthase (EC 2.4.2.-), encoded by 1196325.3.2527_7.peg.
- D-erythro-1-(Imidazol-4-yl)glycerol 3-phosphate -> H2O + 3-(Imidazol-4-yl)-2-oxopropyl phosphate in the cytoplasm. imidazoleglycerol-phosphate dehydratase (EC 4.2.1.19), encoded by 1196325.3.2526_8.peg.
- 2-Oxoglutarate + L-Histidinol phosphate <-> L-glutamate + 3-(Imidazol-4-yl)-2-oxopropyl phosphate in the cytoplasm. Histidinol-phosphate aminotransferase (EC 2.6.1.9), encoded by 1196325.3.4999_9.peg.
- H2O + N-Formyl-L-glutamate <-> Formate + L-glutamate in the cytoplasm. Nforglu[c] amidohydrolase (EC 3.5.1.68), encoded by T1E_RS12665.
- H2O + L-Histidinol phosphate -> L-Histidinol + phosphate in the cytoplasm. histidinol-phosphatase (EC 3.1.3.15), encoded by 1196325.3.890.peg.
- H2O + L-Histidinol + 2 NAD+ -> 3 H+ + L-histidine + 2 NADH in the cytoplasm. histidinol dehydrogenase (EC 1.1.1.23), encoded by 1196325.3.5000_15.peg.
- L-histidine -> Ammonium + Urocanate in the cytoplasm. Histidase (EC 4.3.1.3), encoded by T1E_RS12680.
- H2O + Urocanate -> 4-Imidazolone-5-propanoate in the cytoplasm. Urocanase (EC 4.2.1.49), encoded by T1E_RS12685.
- 4-Imidazolone-5-propanoate + H2O -> N-Formimidoyl-L-glutamate + H+ in the cytoplasm. Imidazolonepropionase (EC 3.5.2.7), encoded by T1E_RS12670.
- N-Formimidoyl-L-glutamate + H2O + H+ -> Formamide + L-glutamate in the cytoplasm. formimidoylglutamase (EC 3.5.3.8), no gene assigned.
- N-Formimidoyl-L-glutamate + H2O + H+ <-> N-Formyl-L-glutamate + Ammonium in the cytoplasm. N-Formimino-L-glutamate iminohydrolase (EC 3.5.3.8), encoded by T1E_RS24130.
- L-Histidinol + NAD+ <-> H+ + L-Histidinal + NADH in the cytoplasm. L-histidinol:NAD+ oxidoreductase, encoded by T1E_RS25820.
- H2O + L-Histidinal + NAD+ -> 2 H+ + L-histidine + NADH in the cytoplasm. L-histidinal:NAD+ oxidoreductase, encoded by T1E_RS25820.
- H2O + imidazole-4-acetaldehyde + NAD+ -> 2 H+ + imidazol-4-ylacetate + NADH in the cytoplasm. Imidazole Acetaldeyde Dehydrogenase (EC 1.2.1.3), encoded by T1E_RS09155 or T1E_RS21545 or T1E_RS29180 or T1E_RS22960 or T1E_RS29555 or T1E_RS01905 or T1E_RS08950 or T1E_RS13660 or T1E_RS14185 or T1E_RS08340 or T1E_RS23880.
- H2O + Indole-3-acetamide -> indole-3-acetate + Ammonium in the cytoplasm. iad[c] amidohydrolase (EC 3.5.1.4), encoded by T1E_RS15255 or T1E_RS21225 or T1E_RS11125.

Genes: 1196325.3.2589_2.peg, 1196325.3.5001_1.peg, T1E_RS12680, 1196325.3.5000_15.peg, T1E_RS25820, 1196325.3.890.peg, 1196325.3.4999_9.peg, 1196325.3.2527_7.peg, 1196325.3.2526_8.peg, T1E_RS09155, T1E_RS21545, T1E_RS29180, T1E_RS22960, T1E_RS29555, T1E_RS01905, T1E_RS08950, T1E_RS13660, T1E_RS14185, T1E_RS08340, T1E_RS23880, T1E_RS15255, T1E_RS21225, T1E_RS11125, T1E_RS12670, T1E_RS24130, T1E_RS12665, 1196325.3.2461_5.peg, 1196325.3.2462_4.peg, 1196325.3.2529_6.peg, T1E_RS12685